A KEGG organism pathway
Organism: Sphingopyxis sp. MG (Prokaryotes > Bacteria > Alphaproteobacteria > Sphingopyxis) (part 1 of 2)
Genes are placed on KEGG's reference pathway by orthology. The organism may not use every step.

## Reaction sequence 1
(1) L-Aspartate <=> 4-Phospho-L-aspartate. ATP + L-Aspartate <=> ADP + 4-Phospho-L-aspartate (R00480, EC 2.7.2.4). Catalysed by aspartate kinase: C3E99_04350, C3E99_07235.
(2) 4-Phospho-L-aspartate <=> L-Aspartate 4-semialdehyde. L-Aspartate 4-semialdehyde + Orthophosphate + NADP+ <=> 4-Phospho-L-aspartate + NADPH + H+ (R02291, EC 1.2.1.11). Catalysed by aspartate-semialdehyde dehydrogenase: C3E99_00635.
(3) L-Aspartate 4-semialdehyde <=> L-2,4-Diaminobutanoate. L-Glutamate + L-Aspartate 4-semialdehyde <=> 2-Oxoglutarate + L-2,4-Diaminobutanoate (R06977, EC 2.6.1.76). Catalysed by diaminobutyrate-2-oxoglutarate transaminase: ectB (C3E99_07250).
(4) L-2,4-Diaminobutanoate <=> N(gamma)-Acetyldiaminobutyrate. L-2,4-Diaminobutanoate + Acetyl-CoA <=> N(gamma)-Acetyldiaminobutyrate + CoA (R06978, EC 2.3.1.178). Catalysed by L-2,4-diaminobutyric acid acetyltransferase: ectA (C3E99_07255).
(5) N(gamma)-Acetyldiaminobutyrate <=> Ectoine. N(gamma)-Acetyldiaminobutyrate <=> H2O + Ectoine (R06979, EC 4.2.1.108). Catalysed by L-ectoine synthase: C3E99_07245.

## Reaction sequence 2
(1) D-Fructose 6-phosphate + D-Glyceraldehyde 3-phosphate <=> D-Erythrose 4-phosphate + D-Xylulose 5-phosphate (R01067, EC 2.2.1.1). Catalysed by transketolase: C3E99_02385, C3E99_02390, tkt (C3E99_08170).
(2) D-Erythrose 4-phosphate + D-Fructose 6-phosphate <=> Sedoheptulose 7-phosphate + D-Glyceraldehyde 3-phosphate. Sedoheptulose 7-phosphate + D-Glyceraldehyde 3-phosphate <=> D-Erythrose 4-phosphate + D-Fructose 6-phosphate (R08575, EC 2.2.1.2). Catalysed by transaldolase: fsa (C3E99_13585).
(3) Sedoheptulose 7-phosphate + D-Glyceraldehyde 3-phosphate <=> D-Ribose 5-phosphate + D-Xylulose 5-phosphate (R01641, EC 2.2.1.1). Catalysed by transketolase: C3E99_02385, C3E99_02390, tkt.
(4) D-Xylulose 5-phosphate <=> D-Ribulose 5-phosphate. D-Ribulose 5-phosphate <=> D-Xylulose 5-phosphate (R01529, EC 5.1.3.1). Catalysed by ribulose-phosphate 3-epimerase: C3E99_13875.
(5) D-Ribulose 5-phosphate <=> D-Ribose 5-phosphate. D-Ribose 5-phosphate <=> D-Ribulose 5-phosphate (R01056, EC 5.3.1.6). Catalysed by ribose 5-phosphate isomerase B: rpiB (C3E99_06595).

## Reaction sequence 3
(1) Sulfate <=> Adenylyl sulfate. ATP + Sulfate <=> Diphosphate + Adenylyl sulfate (R00529, EC 2.7.7.4). Catalysed by bifunctional enzyme CysN/CysC: C3E99_07430; sulfate adenylyltransferase subunit 2: C3E99_07425.
(2) Adenylyl sulfate <=> 3'-Phosphoadenylyl sulfate. ATP + Adenylyl sulfate <=> ADP + 3'-Phosphoadenylyl sulfate (R00509, EC 2.7.1.25). Catalysed by bifunctional enzyme CysN/CysC: C3E99_07430.
(3) 3'-Phosphoadenylyl sulfate <=> Sulfite. Thioredoxin + 3'-Phosphoadenylyl sulfate <=> Thioredoxin disulfide + Sulfite + Adenosine 3',5'-bisphosphate (R02021, EC 1.8.4.8). Catalysed by phosphoadenosine phosphosulfate reductase: C3E99_06380.
(4) Sulfite <=> Hydrogen sulfide. Hydrogen sulfide + 3 NADP+ + 3 H2O <=> Sulfite + 3 NADPH + 3 H+ (R00858, EC 1.8.1.2). Catalysed by sulfite reductase (NADPH) flavoprotein alpha-component: C3E99_18380; sulfite reductase (NADPH) hemoprotein beta-component: C3E99_06390, C3E99_18385.

## Reaction sequence 4
(1) Phosphoenolpyruvate + CO2 <=> Oxaloacetate. Orthophosphate + Oxaloacetate <=> H2O + Phosphoenolpyruvate + CO2 (R00345, EC 4.1.1.31). Catalysed by phosphoenolpyruvate carboxylase: C3E99_16705.
(2) Oxaloacetate <=> (S)-Malate. (S)-Malate + NAD+ <=> Oxaloacetate + NADH + H+ (R00342, EC 1.1.1.37). Catalysed by malate dehydrogenase: mdh (C3E99_01040).

## Reaction sequence 5
(1) (S)-Malate <=> Pyruvate + CO2. (S)-Malate + NADP+ <=> Pyruvate + CO2 + NADPH + H+ (R00216, EC 1.1.1.40). Catalysed by malate dehydrogenase (oxaloacetate-decarboxylating)(NADP+): C3E99_18100.
(2) Pyruvate <=> Phosphoenolpyruvate. ATP + Pyruvate + Orthophosphate <=> AMP + Phosphoenolpyruvate + Diphosphate (R00206, EC 2.7.9.1). Catalysed by pyruvate, orthophosphate dikinase: C3E99_09620.

## Reaction sequence 6 (genes listed for only part of it)
(1) Acetyl-CoA <=> Pyruvate. 2 Reduced ferredoxin + Acetyl-CoA + CO2 + 2 H+ <=> 2 Oxidized ferredoxin + Pyruvate + CoA (R01196, EC 1.2.7.11). Catalysed by 2-oxoglutarate/2-oxoacid ferredoxin oxidoreductase subunit alpha: C3E99_07310; 2-oxoglutarate/2-oxoacid ferredoxin oxidoreductase subunit beta: C3E99_07315.
(2) Pyruvate <=> Phosphoenolpyruvate. Reaction R00206 (C3E99_09620), as in step 2 of reaction sequence 5.
(3) Phosphoenolpyruvate <=> Oxaloacetate. Reaction R00345 (C3E99_16705), as in step 1 of reaction sequence 4.
- Alternative to steps 2-3: Pyruvate <=> Oxaloacetate. ATP + Pyruvate + HCO3- <=> ADP + Orthophosphate + Oxaloacetate (R00344, EC 6.4.1.1). Catalysed by pyruvate carboxylase: pyc (C3E99_14585).
(4) Oxaloacetate <=> (S)-Malate. Reaction R00342 (mdh), as in step 2 of reaction sequence 4.
(5) (S)-Malate <=> Fumarate. (S)-Malate <=> Fumarate + H2O (R01082, EC 4.2.1.2). Catalysed by fumarate hydratase, class I: C3E99_11990; fumarate hydratase, class II: fumC (C3E99_13815).
(6) Fumarate <=> Succinate. Quinone + Succinate <=> Hydroquinone + Fumarate (R02164, EC 1.3.5.1). Catalysed by succinate dehydrogenase flavoprotein subunit: C3E99_11600; succinate dehydrogenase iron-sulfur subunit: C3E99_01020; succinate dehydrogenase cytochrome b subunit: sdhC (C3E99_11610); succinate dehydrogenase membrane anchor subunit: sdhD (C3E99_11605).
(7) Succinate <=> Succinyl-CoA. ATP + Succinate + CoA <=> ADP + Orthophosphate + Succinyl-CoA (R00405, EC 6.2.1.5). Catalysed by succinyl-CoA synthetase alpha subunit: C3E99_01045; succinyl-CoA synthetase beta subunit: C3E99_11945.
(8) Succinyl-CoA <=> 2-Oxoglutarate. 2 Reduced ferredoxin + Succinyl-CoA + CO2 + 2 H+ <=> 2 Oxidized ferredoxin + 2-Oxoglutarate + CoA (R01197, EC 1.2.7.11, 1.2.7.3). Catalysed by 2-oxoglutarate/2-oxoacid ferredoxin oxidoreductase subunit alpha: C3E99_07310; 2-oxoglutarate/2-oxoacid ferredoxin oxidoreductase subunit beta: C3E99_07315.
(9) 2-Oxoglutarate <=> Isocitrate. Isocitrate + NADP+ <=> 2-Oxoglutarate + CO2 + NADPH + H+ (R00267, EC 1.1.1.42). Catalysed by isocitrate dehydrogenase: C3E99_05025.
(10) Isocitrate <=> cis-Aconitate. Isocitrate <=> cis-Aconitate + H2O (R01900, EC 4.2.1.3). Catalysed by aconitate hydratase A / 2-methylisocitrate dehydratase: acnA (C3E99_12250).
(11) cis-Aconitate <=> Citrate. Citrate <=> cis-Aconitate + H2O (R01325, EC 4.2.1.3). Catalysed by aconitate hydratase A / 2-methylisocitrate dehydratase: acnA.
(12) Citrate <=> (3S)-Citryl-CoA. Reaction R01322. No gene is listed for this step.
(13) (3S)-Citryl-CoA <=> Oxaloacetate + Acetyl-CoA. Reaction R00354. No gene is listed for this step.

## Reaction sequence 7 (genes listed for only part of it)
(1) CO2 + D-Ribulose 1,5-bisphosphate <=> 3-Phospho-D-glycerate. Reaction R00024. No gene is listed for this step.
(2) 3-Phospho-D-glycerate <=> 3-Phospho-D-glyceroyl phosphate. ATP + 3-Phospho-D-glycerate <=> ADP + 3-Phospho-D-glyceroyl phosphate (R01512, EC 2.7.2.3). Catalysed by phosphoglycerate kinase: pgk (C3E99_08160).
(3) 3-Phospho-D-glyceroyl phosphate <=> D-Glyceraldehyde 3-phosphate. D-Glyceraldehyde 3-phosphate + Orthophosphate + NAD+ <=> 3-Phospho-D-glyceroyl phosphate + NADH + H+ (R01061, EC 1.2.1.12). Catalysed by glyceraldehyde 3-phosphate dehydrogenase (phosphorylating): gap (C3E99_08165).
(4) D-Glyceraldehyde 3-phosphate <=> Glycerone phosphate (R01015, EC 5.3.1.1). Catalysed by triosephosphate isomerase (TIM): C3E99_09295.
(5) D-Glyceraldehyde 3-phosphate + Glycerone phosphate <=> D-Fructose 1,6-bisphosphate. D-Fructose 1,6-bisphosphate <=> Glycerone phosphate + D-Glyceraldehyde 3-phosphate (R01068, EC 4.1.2.13). Catalysed by fructose-bisphosphate aldolase, class I: C3E99_08155.
(6) D-Fructose 1,6-bisphosphate <=> D-Fructose 6-phosphate. D-Fructose 1,6-bisphosphate + H2O <=> D-Fructose 6-phosphate + Orthophosphate (R00762, EC 3.1.3.11). Catalysed by fructose-1,6-bisphosphatase II / sedoheptulose-1,7-bisphosphatase: glpX (C3E99_16410).
(7) D-Fructose 6-phosphate + D-Glyceraldehyde 3-phosphate <=> D-Erythrose 4-phosphate + D-Xylulose 5-phosphate. Reaction R01067 (C3E99_02385, C3E99_02390, tkt), as in step 1 of reaction sequence 2.
(8) D-Erythrose 4-phosphate + Glycerone phosphate <=> Sedoheptulose 1,7-bisphosphate. Sedoheptulose 1,7-bisphosphate <=> Glycerone phosphate + D-Erythrose 4-phosphate (R01829, EC 4.1.2.13). Catalysed by fructose-bisphosphate aldolase, class I: C3E99_08155.
(9) From the product of step 7: D-Erythrose 4-phosphate + D-Fructose 6-phosphate <=> Sedoheptulose 7-phosphate + D-Glyceraldehyde 3-phosphate. Reaction R08575 (fsa), as in step 2 of reaction sequence 2.
(10) From the product of step 8: Sedoheptulose 1,7-bisphosphate <=> Sedoheptulose 7-phosphate. Sedoheptulose 1,7-bisphosphate + H2O <=> Sedoheptulose 7-phosphate + Orthophosphate (R01845, EC 3.1.3.11, 3.1.3.37). Catalysed by fructose-1,6-bisphosphatase II / sedoheptulose-1,7-bisphosphatase: glpX.
(11) Sedoheptulose 7-phosphate + D-Glyceraldehyde 3-phosphate <=> D-Ribose 5-phosphate + D-Xylulose 5-phosphate. Reaction R01641 (C3E99_02385, C3E99_02390, tkt), as in step 3 of reaction sequence 2.
(12) D-Ribose 5-phosphate <=> D-Ribulose 5-phosphate. Reaction R01056 (rpiB), as in step 5 of reaction sequence 2.
(13) From the product of step 11: D-Xylulose 5-phosphate <=> D-Ribulose 5-phosphate. Reaction R01529 (C3E99_13875), as in step 4 of reaction sequence 2.
(14) D-Ribulose 5-phosphate <=> D-Ribulose 1,5-bisphosphate. Reaction R01523. No gene is listed for this step.

## Reaction sequence 8 (genes listed for only part of it)
(1) beta-D-Glucose 6-phosphate <=> D-Glucono-1,5-lactone 6-phosphate. beta-D-Glucose 6-phosphate + NADP+ <=> D-Glucono-1,5-lactone 6-phosphate + NADPH + H+ (R02736, EC 1.1.1.363, 1.1.1.49). Catalysed by glucose-6-phosphate 1-dehydrogenase: zwf (C3E99_12540). Alternatively: beta-D-Glucose 6-phosphate + NAD+ <=> D-Glucono-1,5-lactone 6-phosphate + NADH + H+ (R10907, EC 1.1.1.363). Catalysed by glucose-6-phosphate 1-dehydrogenase: zwf.
(2) D-Glucono-1,5-lactone 6-phosphate <=> 6-Phospho-D-gluconate. Reaction R02035. No gene is listed for this step.
(3) 6-Phospho-D-gluconate <=> D-Ribulose 5-phosphate. Reaction R01528 or R10221. No gene is listed for this step.
(4) D-Ribulose 5-phosphate <=> D-Xylulose 5-phosphate. Reaction R01529 (C3E99_13875), as in step 4 of reaction sequence 2.
(5) From the product of step 3: D-Ribulose 5-phosphate <=> D-Ribose 5-phosphate. Reaction R01056 (rpiB), as in step 5 of reaction sequence 2.
(6) D-Ribose 5-phosphate + D-Xylulose 5-phosphate <=> Sedoheptulose 7-phosphate + D-Glyceraldehyde 3-phosphate. Reaction R01641 (C3E99_02385, C3E99_02390, tkt), as in step 3 of reaction sequence 2.
(7) Sedoheptulose 7-phosphate + D-Glyceraldehyde 3-phosphate <=> D-Erythrose 4-phosphate + D-Fructose 6-phosphate. Reaction R08575 (fsa), as in step 2 of reaction sequence 2.
(8) D-Erythrose 4-phosphate + D-Xylulose 5-phosphate <=> D-Fructose 6-phosphate + D-Glyceraldehyde 3-phosphate. Reaction R01067 (C3E99_02385, C3E99_02390, tkt), as in step 1 of reaction sequence 2.
(9) D-Fructose 6-phosphate <=> alpha-D-Glucose 6-phosphate. alpha-D-Glucose 6-phosphate <=> D-Fructose 6-phosphate (R13199, EC 5.3.1.9). Catalysed by glucose-6-phosphate isomerase: C3E99_09055.
(10) alpha-D-Glucose 6-phosphate <=> beta-D-Glucose 6-phosphate (R02739, EC 5.3.1.9). Catalysed by glucose-6-phosphate isomerase: C3E99_09055.

## Reaction sequence 9 (genes listed for only part of it)
(1) Acetyl-CoA <=> Acetoacetyl-CoA. 2 Acetyl-CoA <=> CoA + Acetoacetyl-CoA (R00238, EC 2.3.1.16, 2.3.1.9). Catalysed by acetyl-CoA C-acetyltransferase: C3E99_00845, C3E99_01710, C3E99_05555, C3E99_06460, C3E99_08905, C3E99_10415, C3E99_13110, C3E99_13595, C3E99_13845.
(2) Acetoacetyl-CoA <=> (R)-3-Hydroxybutanoyl-CoA. (R)-3-Hydroxybutanoyl-CoA + NADP+ <=> Acetoacetyl-CoA + NADPH + H+ (R01977, EC 1.1.1.36). Catalysed by acetoacetyl-CoA reductase: C3E99_14150.
(3) (R)-3-Hydroxybutanoyl-CoA <=> Crotonoyl-CoA. Reaction R03027. No gene is listed for this step.
(4) Crotonoyl-CoA <=> (2S)-Ethylmalonyl-CoA. Reaction R09291. No gene is listed for this step.
(5) (2S)-Ethylmalonyl-CoA <=> (2R)-Ethylmalonyl-CoA (R09979, EC 5.1.99.1). Catalysed by methylmalonyl-CoA/ethylmalonyl-CoA epimerase: mce (C3E99_09035).
(6) (2R)-Ethylmalonyl-CoA <=> (2S)-Methylsuccinyl-CoA. Reaction R09292. No gene is listed for this step.
(7) (2S)-Methylsuccinyl-CoA <=> 2-Methylfumaryl-CoA. (2S)-Methylsuccinyl-CoA + Electron-transferring flavoprotein <=> 2-Methylfumaryl-CoA + Reduced electron-transferring flavoprotein (R09293, EC 1.3.8.12). Catalysed by (2S)-methylsuccinyl-CoA dehydrogenase: C3E99_10420.
(8) 2-Methylfumaryl-CoA <=> L-erythro-3-Methylmalyl-CoA. Reaction R05076. No gene is listed for this step.
(9) L-erythro-3-Methylmalyl-CoA <=> Propanoyl-CoA + Glyoxylate. Reaction R00934. No gene is listed for this step.
(10) Glyoxylate <=> L-Malyl-CoA. Reaction R00473. No gene is listed for this step.
(11) L-Malyl-CoA <=> (S)-Malate. L-Malyl-CoA + H2O <=> (S)-Malate + CoA (R10612, EC 3.1.2.30). Catalysed by (3S)-malyl-CoA thioesterase: C3E99_01130.
(12) From the product of step 9: Propanoyl-CoA <=> (S)-Methylmalonyl-CoA. ATP + Propanoyl-CoA + HCO3- <=> ADP + Orthophosphate + (S)-Methylmalonyl-CoA (R01859, EC 6.4.1.3). Catalysed by propionyl-CoA carboxylase alpha subunit: C3E99_09010; propionyl-CoA carboxylase beta subunit: C3E99_09040.
(13) (S)-Methylmalonyl-CoA <=> (R)-Methylmalonyl-CoA. (R)-Methylmalonyl-CoA <=> (S)-Methylmalonyl-CoA (R02765, EC 5.1.99.1). Catalysed by methylmalonyl-CoA/ethylmalonyl-CoA epimerase: mce.
(14) (R)-Methylmalonyl-CoA <=> Succinyl-CoA (R00833, EC 5.4.99.2). Catalysed by methylmalonyl-CoA mutase: C3E99_09030.

## Reaction sequence 10
(1) 5-Amino-6-(1-D-ribitylamino)uracil <=> 5-Amino-5-(4-hydroxybenzyl)-6-(D-ribitylimino)-5,6-dihydrouracil. 5-Amino-6-(1-D-ribitylamino)uracil + L-Tyrosine + S-Adenosyl-L-methionine <=> 5-Amino-5-(4-hydroxybenzyl)-6-(D-ribitylimino)-5,6-dihydrouracil + Iminoglycine + L-Methionine + 5'-Deoxyadenosine (R12161, EC 2.5.1.147). Catalysed by FO synthase: fbiC (C3E99_13050).
(2) 5-Amino-5-(4-hydroxybenzyl)-6-(D-ribitylimino)-5,6-dihydrouracil <=> 7,8-Didemethyl-8-hydroxy-5-deazariboflavin. 5-Amino-5-(4-hydroxybenzyl)-6-(D-ribitylimino)-5,6-dihydrouracil + S-Adenosyl-L-methionine <=> 7,8-Didemethyl-8-hydroxy-5-deazariboflavin + Ammonia + L-Methionine + 5'-Deoxyadenosine (R12162, EC 4.3.1.32). Catalysed by FO synthase: fbiC.
(3) New starting compound: (2S)-2-Phospholactate <=> (2S)-Lactyl-2-diphospho-5'-guanosine. (2S)-2-Phospholactate + GTP <=> (2S)-Lactyl-2-diphospho-5'-guanosine + Diphosphate (R09397, EC 2.7.7.68). Catalysed by 2-phospho-L-lactate/phosphoenolpyruvate guanylyltransferase: cofC (C3E99_13150).
(4) (2S)-Lactyl-2-diphospho-5'-guanosine + 7,8-Didemethyl-8-hydroxy-5-deazariboflavin <=> Coenzyme F420-0. 7,8-Didemethyl-8-hydroxy-5-deazariboflavin + (2S)-Lactyl-2-diphospho-5'-guanosine <=> Coenzyme F420-0 + GMP (R09398, EC 2.7.8.28). Catalysed by LPPG:FO 2-phospho-L-lactate transferase: C3E99_13155.
(5) Coenzyme F420-0 <=> Coenzyme F420-1. Coenzyme F420-0 + GTP + L-Glutamate <=> Coenzyme F420-1 + GDP + Orthophosphate (R09399, EC 6.3.2.31). Catalysed by coenzyme F420-0:L-glutamate ligase / coenzyme F420-1:gamma-L-glutamate ligase: cofE (C3E99_13160).
(6) Coenzyme F420-1 <=> Coenzyme F420. Coenzyme F420-1 + GTP + L-Glutamate <=> Coenzyme F420 + GDP + Orthophosphate (R09400, EC 6.3.2.34). Catalysed by coenzyme F420-0:L-glutamate ligase / coenzyme F420-1:gamma-L-glutamate ligase: cofE.

## Reaction sequence 11 (genes listed for only part of it)
(1) beta-D-Glucose 6-phosphate <=> D-Glucono-1,5-lactone 6-phosphate. Reaction R02736 (zwf), as in step 1 of reaction sequence 8.
(2) D-Glucono-1,5-lactone 6-phosphate <=> 6-Phospho-D-gluconate. Reaction R02035. No gene is listed for this step.
(3) 6-Phospho-D-gluconate <=> 2-Dehydro-3-deoxy-6-phospho-D-gluconate. 6-Phospho-D-gluconate <=> 2-Dehydro-3-deoxy-6-phospho-D-gluconate + H2O (R02036, EC 4.2.1.12). Catalysed by phosphogluconate dehydratase: C3E99_12535.
(4) 2-Dehydro-3-deoxy-6-phospho-D-gluconate <=> D-Glyceraldehyde 3-phosphate + Pyruvate (R05605, EC 4.1.2.14). Catalysed by 2-dehydro-3-deoxyphosphogluconate aldolase / (4S)-4-hydroxy-2-oxoglutarate aldolase: C3E99_12530.

## Reaction sequence 12 (genes listed for only part of it)
(1) Nitrate <=> Nitrite. Nitrite + Acceptor + H2O <=> Nitrate + Reduced acceptor (R00798, EC 1.7.99.-). Catalysed by nitrate reductase / nitrite oxidoreductase, alpha subunit: C3E99_14780; nitrate reductase / nitrite oxidoreductase, beta subunit: narH (C3E99_14785); nitrate reductase gamma subunit: narI (C3E99_14795). Alternatively: Nitrate + Hydroquinone <=> Nitrite + Quinone + H2O (R09497, EC 1.7.5.1). Catalysed by nitrate reductase / nitrite oxidoreductase, alpha subunit: C3E99_14780; nitrate reductase / nitrite oxidoreductase, beta subunit: narH; nitrate reductase gamma subunit: narI.
(2) Nitrite <=> Ammonia. Reaction R00787 or R05712. No gene is listed for this step.

## Reaction sequence 13 (genes listed for only part of it)
(1) S,S-Dimethyl-beta-propiothetin <=> 3-(Methylthio)propanoate. Reaction R10333. No gene is listed for this step.
(2) 3-(Methylthio)propanoate <=> 3-(Methylthio)propanoyl-CoA. ATP + 3-(Methylthio)propanoate + CoA <=> AMP + Diphosphate + 3-(Methylthio)propanoyl-CoA (R10820, EC 6.2.1.44). Catalysed by 3-(methylthio)propionyl---CoA ligase: C3E99_01775, C3E99_16490, C3E99_18600.
(3) 3-(Methylthio)propanoyl-CoA <=> 3-(Methylthio)acryloyl-CoA. 3-(Methylthio)propanoyl-CoA + Acceptor <=> 3-(Methylthio)acryloyl-CoA + Reduced acceptor (R11130, EC 1.3.99.41). Catalysed by 3-(methylsulfanyl)propanoyl-CoA dehydrogenase: C3E99_07360, C3E99_13120, C3E99_13655.
(4) 3-(Methylthio)acryloyl-CoA <=> Methanethiol + Acetaldehyde. Reaction R10936. No gene is listed for this step.

## Further reactions
- Acetyl-CoA <=> Malonyl-CoA. ATP + Acetyl-CoA + HCO3- <=> ADP + Orthophosphate + Malonyl-CoA (R00742, EC 6.4.1.2). Catalysed by acetyl-CoA carboxylase, biotin carboxylase subunit: accC (C3E99_10730); acetyl-CoA carboxylase carboxyl transferase subunit alpha: C3E99_13540; acetyl-CoA carboxylase carboxyl transferase subunit beta: C3E99_07560; acetyl-CoA carboxylase biotin carboxyl carrier protein: accB (C3E99_10725).
- 3-Hydroxypropionyl-CoA <=> Propenoyl-CoA. 3-Hydroxypropionyl-CoA <=> Propenoyl-CoA + H2O (R03045, EC 4.2.1.17). Catalysed by enoyl-CoA hydratase: C3E99_16785.
- 2-Methylfumaryl-CoA <=> 3-Methylfumaryl-CoA (R09283, EC 5.4.1.3). Catalysed by 2-methylfumaryl-CoA isomerase: C3E99_10410.
- 3-Methylfumaryl-CoA <=> (3S)-Citramalyl-CoA. 3-Methylfumaryl-CoA + H2O <=> (3S)-Citramalyl-CoA (R09282, EC 4.2.1.153). Catalysed by 3-methylfumaryl-CoA hydratase: C3E99_10390.
- Crotonoyl-CoA <=> (S)-3-Hydroxybutanoyl-CoA. (S)-3-Hydroxybutanoyl-CoA <=> Crotonoyl-CoA + H2O (R03026, EC 4.2.1.17). Catalysed by enoyl-CoA hydratase: C3E99_16785.
- (S)-3-Hydroxybutanoyl-CoA <=> Acetoacetyl-CoA. (S)-3-Hydroxybutanoyl-CoA + NAD+ <=> Acetoacetyl-CoA + NADH + H+ (R01975, EC 1.1.1.35). Catalysed by 3-hydroxyacyl-CoA dehydrogenase: C3E99_05560, C3E99_16770.
- 2-Hydroxymuconate semialdehyde <=> 2-Hydroxymuconate. 2-Hydroxymuconate semialdehyde + NAD+ + H2O <=> 2-Hydroxymuconate + NADH + H+ (R02762, EC 1.2.1.85). Catalysed by aminomuconate-semialdehyde/2-hydroxymuconate-6-semialdehyde dehydrogenase: C3E99_12575.
- gamma-Oxalocrotonate <=> 2-Hydroxy-2,4-pentadienoate. gamma-Oxalocrotonate <=> 2-Hydroxy-2,4-pentadienoate + CO2 (R02602, EC 4.1.1.77). Catalysed by 2-oxo-3-hexenedioate decarboxylase: C3E99_12570.
- 2-Hydroxy-2,4-pentadienoate <=> 4-Hydroxy-2-oxopentanoate. 2-Hydroxy-2,4-pentadienoate + H2O <=> 4-Hydroxy-2-oxopentanoate (R02601, EC 4.2.1.80). Catalysed by 2-keto-4-pentenoate hydratase: C3E99_03965.
- 4-Hydroxy-2-oxopentanoate <=> Pyruvate + Acetaldehyde. Acetaldehyde + Pyruvate <=> 4-Hydroxy-2-oxopentanoate (R00750, EC 4.1.3.39). Catalysed by 4-hydroxy 2-oxovalerate aldolase: dmpG (C3E99_03975).
- Acetaldehyde <=> Acetyl-CoA. Acetaldehyde + CoA + NAD+ <=> Acetyl-CoA + NADH + H+ (R00228, EC 1.2.1.10). Catalysed by acetaldehyde dehydrogenase: C3E99_03970.
- 2-Hydroxy-5-methyl-cis,cis-muconic semialdehyde <=> 2-Hydroxy-5-methyl-cis,cis-muconate. 2-Hydroxy-5-methyl-cis,cis-muconic semialdehyde + NAD+ + H2O <=> 2-Hydroxy-5-methyl-cis,cis-muconate + NADH + H+ (R05353, EC 1.2.1.85). Catalysed by aminomuconate-semialdehyde/2-hydroxymuconate-6-semialdehyde dehydrogenase: C3E99_12575.
- 2-Oxo-5-methyl-cis-muconate <=> 2-Hydroxy-cis-hex-2,4-dienoate. 2-Oxo-5-methyl-cis-muconate <=> 2-Hydroxy-cis-hex-2,4-dienoate + CO2 (R05374, EC 4.1.1.77). Catalysed by 2-oxo-3-hexenedioate decarboxylase: C3E99_12570.
- Oxaloacetate + Acetyl-CoA <=> Citrate. Citrate + CoA <=> Acetyl-CoA + H2O + Oxaloacetate (R00351, EC 2.3.3.1). Catalysed by citrate synthase: gltA (C3E99_09345).
- Isocitrate <=> Oxalosuccinate. Isocitrate + NADP+ <=> Oxalosuccinate + NADPH + H+ (R01899, EC 1.1.1.42). Catalysed by isocitrate dehydrogenase: C3E99_05025.
- Oxalosuccinate <=> 2-Oxoglutarate. Oxalosuccinate <=> 2-Oxoglutarate + CO2 (R00268, EC 1.1.1.42). Catalysed by isocitrate dehydrogenase: C3E99_05025.
- 2-Oxoglutarate <=> L-Glutamate. L-Glutamate + NADP+ + H2O <=> 2-Oxoglutarate + Ammonia + NADPH + H+ (R00248, EC 1.4.1.13, 1.4.1.4). Catalysed by glutamate dehydrogenase (NADP+): C3E99_09175; glutamate synthase (NADPH) large chain: C3E99_04370; glutamate synthase (NADPH) small chain: C3E99_04380.
- 5-Aminopentanoate <=> 5-Oxopentanoate. 5-Aminopentanoate + 2-Oxoglutarate <=> 5-Oxopentanoate + L-Glutamate (R02274, EC 2.6.1.48). Catalysed by 4-aminobutyrate aminotransferase / (S)-3-amino-2-methylpropionate transaminase / 5-aminovalerate transaminase: gabT (C3E99_11235).
- 5-Oxopentanoate <=> Glutarate. 5-Oxopentanoate + NAD+ + H2O <=> Glutarate + NADH + H+ (R02401, EC 1.2.1.20). Catalysed by succinate-semialdehyde dehydrogenase / glutarate-semialdehyde dehydrogenase: gabD (C3E99_11230), C3E99_11495.
- Glutarate <=> Glutaryl-CoA. Glutarate + Succinyl-CoA <=> Glutaryl-CoA + Succinate (R13035, EC 2.8.3.-). Catalysed by glutaryl-CoA transferase: C3E99_17645.
- Glutaryl-CoA <=> Crotonoyl-CoA. Glutaryl-CoA + Electron-transferring flavoprotein <=> Crotonoyl-CoA + Reduced electron-transferring flavoprotein + CO2 (R02488, EC 1.3.8.6). Catalysed by glutaryl-CoA dehydrogenase: C3E99_04505.
- L-2-Aminoadipate 6-semialdehyde <=> L-2-Aminoadipate (R13037). Catalysed by L-aminoadipate-semialdehyde dehydrogenase: C3E99_13600.
- Glycine <=> L-Serine. 5,10-Methylenetetrahydrofolate + Glycine + H2O <=> Tetrahydrofolate + L-Serine (R00945, EC 2.1.2.1). Catalysed by glycine hydroxymethyltransferase: glyA (C3E99_06590).
- Hydroxypyruvate <=> D-Glycerate. D-Glycerate + NAD+ <=> Hydroxypyruvate + NADH + H+ (R01388, EC 1.1.1.26). Catalysed by glyoxylate reductase: C3E99_06440.
- 2-Phospho-D-glycerate <=> Phosphoenolpyruvate. 2-Phospho-D-glycerate <=> Phosphoenolpyruvate + H2O (R00658, EC 4.2.1.11). Catalysed by enolase 1/2/3: C3E99_06720, C3E99_18615.
- trans-Cinnamate <=> cis-3-(3-Carboxyethenyl)-3,5-cyclohexadiene-1,2-diol. trans-Cinnamate + Oxygen + NADH + H+ <=> cis-3-(3-Carboxyethenyl)-3,5-cyclohexadiene-1,2-diol + NAD+ (R06783, EC 1.14.12.19). Catalysed by 3-phenylpropionate/trans-cinnamate dioxygenase ferredoxin reductase component: C3E99_02465, C3E99_04990.
- 4-Methylbenzyl alcohol <=> p-Tolualdehyde. 4-Methylbenzyl alcohol + NAD+ <=> p-Tolualdehyde + NADH + H+ (R05282, EC 1.1.1.90). Catalysed by aryl-alcohol dehydrogenase: C3E99_02415.
- 2-Methylbenzyl alcohol <=> 2-Methylbenzaldehyde. 2-Methylbenzyl alcohol + NAD+ <=> 2-Methylbenzaldehyde + NADH + H+ (R05348, EC 1.1.1.90). Catalysed by aryl-alcohol dehydrogenase: C3E99_02415.
- 3-Methylbenzyl alcohol <=> 3-Methylbenzaldehyde. 3-Methylbenzyl alcohol + NAD+ <=> 3-Methylbenzaldehyde + NADH + H+ (R05347, EC 1.1.1.90). Catalysed by aryl-alcohol dehydrogenase: C3E99_02415.
- 2-(1,2-Epoxy-1,2-dihydrophenyl)acetyl-CoA <=> 2-Oxepin-2(3H)-ylideneacetyl-CoA (R09837, EC 5.3.3.18). Catalysed by 2-(1,2-epoxy-1,2-dihydrophenyl)acetyl-CoA isomerase: C3E99_02430, C3E99_06150.
- 3-Oxo-5,6-dehydrosuberyl-CoA <=> 5-Carboxy-2-pentenoyl-CoA. 3-Oxo-5,6-dehydrosuberyl-CoA + CoA <=> 5-Carboxy-2-pentenoyl-CoA + Acetyl-CoA (R09839, EC 2.3.1.223). Catalysed by 2-(1,2-epoxy-1,2-dihydrophenyl)acetyl-CoA isomerase: C3E99_02430, C3E99_06150.
- 5-Carboxy-2-pentenoyl-CoA <=> (3S)-3-Hydroxyadipyl-CoA. 5-Carboxy-2-pentenoyl-CoA + H2O <=> (3S)-3-Hydroxyadipyl-CoA (R06942, EC 4.2.1.17). Catalysed by enoyl-CoA hydratase: C3E99_16785.
- (3S)-3-Hydroxyadipyl-CoA <=> 3-Oxoadipyl-CoA. (3S)-3-Hydroxyadipyl-CoA + NAD+ <=> 3-Oxoadipyl-CoA + NADH + H+ (R06941, EC 1.1.1.157). Catalysed by 3-hydroxybutyryl-CoA dehydrogenase: C3E99_16655.
- 3-Oxoadipyl-CoA <=> Succinyl-CoA. Succinyl-CoA + Acetyl-CoA <=> CoA + 3-Oxoadipyl-CoA (R00829, EC 2.3.1.16, 2.3.1.174). Catalysed by acetyl-CoA acyltransferase: C3E99_00845, C3E99_13845; 3-oxoadipyl-CoA thiolase: pcaF (C3E99_15615), pcaF (C3E99_19335).
- Acetate <=> Acetyl-CoA. ATP + Acetate + CoA <=> AMP + Diphosphate + Acetyl-CoA (R00235, EC 6.2.1.1). Catalysed by acetyl-CoA synthetase: acs (C3E99_13605).
- 10-Formyltetrahydrofolate <=> 5,10-Methenyltetrahydrofolate. 5,10-Methenyltetrahydrofolate + H2O <=> 10-Formyltetrahydrofolate + H+ (R01655, EC 3.5.4.9). Catalysed by methylenetetrahydrofolate dehydrogenase (NADP+) / methenyltetrahydrofolate cyclohydrolase: C3E99_16195.
- 5,10-Methenyltetrahydrofolate <=> 5,10-Methylenetetrahydrofolate. 5,10-Methylenetetrahydrofolate + NADP+ <=> 5,10-Methenyltetrahydrofolate + NADPH (R01220, EC 1.5.1.5). Catalysed by methylenetetrahydrofolate dehydrogenase (NADP+) / methenyltetrahydrofolate cyclohydrolase: C3E99_16195.
- 5,10-Methylenetetrahydrofolate <=> 5-Methyltetrahydrofolate. 5-Methyltetrahydrofolate + NAD+ <=> 5,10-Methylenetetrahydrofolate + NADH + H+ (R07168, EC 1.5.1.54). Catalysed by methylenetetrahydrofolate reductase (NADH): C3E99_01475.
- Maleamate <=> Maleic acid. Maleic acid + Ammonia <=> Maleamate + H2O (R03540, EC 3.5.1.107). Catalysed by maleamate amidohydrolase: C3E99_18820.
- Maleic acid <=> Fumarate (R01087, EC 5.2.1.1). Catalysed by maleate isomerase: C3E99_10055.
- (2R)-3-Sulfolactate <=> 3-Sulfopyruvate. (2R)-3-Sulfolactate + NAD+ <=> 3-Sulfopyruvate + NADH + H+ (R07136, EC 1.1.1.37). Catalysed by malate dehydrogenase: mdh.
- D-Altronate <=> 2-Dehydro-3-deoxy-D-gluconate. D-Altronate <=> 2-Dehydro-3-deoxy-D-gluconate + H2O (R01540, EC 4.2.1.7). Catalysed by altronate dehydratase large subunit: C3E99_14615.
- 3-Oxopropanoate <=> Acetyl-CoA. 3-Oxopropanoate + CoA + NAD+ <=> Acetyl-CoA + CO2 + NADH + H+ (R00705, EC 1.2.1.18, 1.2.1.27). Catalysed by malonate-semialdehyde dehydrogenase (acetylating) / methylmalonate-semialdehyde dehydrogenase: mmsA (C3E99_16815), mmsA (C3E99_18775).
- 3-Oxopropanoate <=> Acetyl-CoA. 3-Oxopropanoate + CoA + NADP+ <=> Acetyl-CoA + CO2 + NADPH + H+ (R00706, EC 1.2.1.18). Catalysed by malonate-semialdehyde dehydrogenase (acetylating) / methylmalonate-semialdehyde dehydrogenase: mmsA.
- Oxaloacetate <=> Phosphoenolpyruvate. ATP + Oxaloacetate <=> ADP + Phosphoenolpyruvate + CO2 (R00341, EC 4.1.1.49). Catalysed by phosphoenolpyruvate carboxykinase (ATP): C3E99_14405.
- 2-Oxo-2,3-dihydrofuran-5-acetate <=> 3-Oxoadipate. 2-Oxo-2,3-dihydrofuran-5-acetate + H2O <=> 3-Oxoadipate (R02991, EC 3.1.1.24). Catalysed by 3-oxoadipate enol-lactonase: C3E99_02990.
- Benzyl alcohol <=> Benzaldehyde. Benzyl alcohol + NAD+ <=> Benzaldehyde + NADH + H+ (R01763, EC 1.1.1.90). Catalysed by aryl-alcohol dehydrogenase: C3E99_02415.
- (Z)-But-2-ene-1,2,3-tricarboxylate <=> (2S,3R)-3-Hydroxybutane-1,2,3-tricarboxylate. (2S,3R)-3-Hydroxybutane-1,2,3-tricarboxylate <=> (Z)-But-2-ene-1,2,3-tricarboxylate + H2O (R04425, EC 4.2.1.99). Catalysed by aconitate hydratase A / 2-methylisocitrate dehydratase: acnA.
- Nitric oxide <=> Nitrous oxide. 2 Nitric oxide + 2 Ferrocytochrome c + 2 H+ <=> Nitrous oxide + 2 Ferricytochrome c + H2O (R00294, EC 1.7.2.5). Catalysed by nitric oxide reductase subunit B: C3E99_14380.
- Acetaldehyde <=> Acetate. Acetaldehyde + NAD+ + H2O <=> Acetate + NADH + H+ (R00710, EC 1.2.1.3). Catalysed by aldehyde dehydrogenase (NAD+): C3E99_01645, C3E99_05390, C3E99_12100.
- Glycolate <=> Glyoxylate. Glycolate + NAD+ <=> Glyoxylate + NADH + H+ (R00717, EC 1.1.1.26). Catalysed by glyoxylate reductase: C3E99_06440.
- Fumarate + Acetoacetate <=> 4-Fumarylacetoacetate. Acetoacetate + Fumarate <=> 4-Fumarylacetoacetate + H2O (R01364, EC 3.7.1.2). Catalysed by fumarylacetoacetate (FAA) hydrolase: C3E99_09555.
- (S)-Malate <=> Glyoxylate. (S)-Malate + CoA <=> Acetyl-CoA + H2O + Glyoxylate (R00472, EC 2.3.3.9). Catalysed by malate synthase: C3E99_05150.
- Pyruvate <=> Phosphoenolpyruvate. ATP + Pyruvate <=> ADP + Phosphoenolpyruvate (R00200, EC 2.7.1.40). Catalysed by pyruvate kinase: pyk (C3E99_02620).
- Phosphoenolpyruvate <=> Enolpyruvoyl-2-diphospho-5'-guanosine. Phosphoenolpyruvate + GTP <=> Enolpyruvoyl-2-diphospho-5'-guanosine + Diphosphate (R12646, EC 2.7.7.105). Catalysed by 2-phospho-L-lactate/phosphoenolpyruvate guanylyltransferase: cofC.
- Enolpyruvoyl-2-diphospho-5'-guanosine + 7,8-Didemethyl-8-hydroxy-5-deazariboflavin <=> Dehydro coenzyme F420-0. Enolpyruvoyl-2-diphospho-5'-guanosine + 7,8-Didemethyl-8-hydroxy-5-deazariboflavin <=> GMP + Dehydro coenzyme F420-0 (R12648, EC 2.7.8.28). Catalysed by LPPG:FO 2-phospho-L-lactate transferase: C3E99_13155.
- Pyruvate <=> Acetyl-CoA. Pyruvate + CoA + NAD+ <=> Acetyl-CoA + CO2 + NADH + H+ (R00209, EC 1.2.1.104). Catalysed by pyruvate dehydrogenase E1 component subunit alpha: pdhA (C3E99_06735); pyruvate dehydrogenase E1 component subunit beta: C3E99_06740; dihydrolipoyl dehydrogenase: lpdA (C3E99_01065), lpdA (C3E99_08960); pyruvate dehydrogenase E2 component (dihydrolipoyllysine-residue acetyltransferase): C3E99_05610, C3E99_08965.
- Succinate semialdehyde <=> Succinate. Succinate semialdehyde + NAD+ + H2O <=> Succinate + NADH + H+ (R00713, EC 1.2.1.16). Catalysed by succinate-semialdehyde dehydrogenase / glutarate-semialdehyde dehydrogenase: gabD, C3E99_11495.
- Succinate semialdehyde <=> Succinate. Succinate semialdehyde + NADP+ + H2O <=> Succinate + NADPH + H+ (R00714, EC 1.2.1.16, 1.2.1.79). Catalysed by succinate-semialdehyde dehydrogenase / glutarate-semialdehyde dehydrogenase: gabD, C3E99_11495.
- (S)-3-Hydroxybutanoyl-CoA <=> Acetoacetyl-CoA. (S)-3-Hydroxybutanoyl-CoA + NADP+ <=> Acetoacetyl-CoA + NADPH + H+ (R01976, EC 1.1.1.157). Catalysed by 3-hydroxybutyryl-CoA dehydrogenase: C3E99_16655.
- Adipyl-CoA <=> 5-Carboxy-2-pentenoyl-CoA. Adipyl-CoA + FAD <=> 5-Carboxy-2-pentenoyl-CoA + FADH2 (R06943, EC 1.3.99.-). Catalysed by acyl-CoA dehydrogenase: C3E99_10405.
- L-Glutamate <=> L-Glutamine. 2 L-Glutamate + NADP+ <=> L-Glutamine + 2-Oxoglutarate + NADPH + H+ (R00114, EC 1.4.1.13). Catalysed by glutamate synthase (NADPH) large chain: C3E99_04370; glutamate synthase (NADPH) small chain: C3E99_04380.

This pathway is Microbial metabolism in diverse environments - Sphingopyxis sp. MG.
KEGG pathway spho01120
Class: Pathway map
